One subsystem of Pseudomonas_aeruginosa_M55212_SEED_model (liaochen1988/Source_code_for_Pseudomonas_Metabolomics_Paper), a genome-scale metabolic model of Pseudomonas aeruginosa: 9 reactions and 21 genes.
The model file names no subsystems; reactions are grouped by the subsystem or pathway that their identifiers have in BiGG, VMH, KEGG or MetaCyc, so a group may be only a fragment of its pathway.

reaction | equation | compartment | EC | gene rule | PMID
2-phenylacetamide amidohydrolase | H2O + H+ + 2-Phenylacetamide <-> NH3 + PACT | cytosol_0 | 3.5.1.4 | fig|287.6624.peg.1732 or fig|287.6624.peg.1303 or fig|287.6624.peg.1512 | -
Phenylacetaldehyde:NAD+ oxidoreductase | H2O + NAD + alpha-Tolualdehyde <-> NADH + H+ + PACT | cytosol_0 | 1.2.1.39, 1.2.1.5 | fig|287.6624.peg.928 | -
acetaldehyde:NAD+ oxidoreductase (CoA-acetylating) | NAD + CoA + Acetaldehyde <-> NADH + Acetyl-CoA + H+ | cytosol_0 | 1.2.1.10 | fig|287.6624.peg.4768 | -
L Phenylalanine tetrahydrobiopterin oxygen oxidoreductase 4 hydroxylating | O2 + L-Phenylalanine + Tetrahydrobiopterin -> H2O + L-Tyrosine + Dihydrobiopterin | cytosol_0 | 1.14.16.1 | fig|287.6624.peg.3603 | -
L phenylalanine carboxy lyase phenylethylamine forming | L-Phenylalanine + H+ -> CO2 + Phenethylamine | cytosol_0 | 4.1.1.28, 4.1.1.53 | fig|287.6624.peg.1423 | -
(S)-3-hydroxyacyl-CoA:NAD+ oxidoreductase | NAD + 4 H+ + (3S)-3-Hydroxyadipyl-CoA <-> NADH + 3-Oxoadipyl-CoA | cytosol_0 | 1.1.1.157, 1.1.1.35 | ((fig|287.6624.peg.6617 or fig|287.6624.peg.4496 or fig|287.6624.peg.5450 or fig|287.6624.peg.4382 or fig|287.6624.peg.2159) and unknown gene) or (fig|287.6624.peg.4382 or fig|287.6624.peg.2159 or fig|287.6624.peg.5450 or fig|287.6624.peg.4496 or fig|287.6624.peg.6617) | -
L phenylalanine ammonia lyase trans cinnamate forming | L-Phenylalanine <-> NH3 + (E)-Cinnamate | cytosol_0 | 4.3.1.24, 4.3.1.25, 4.3.1.5 | fig|287.6624.peg.6452 or fig|287.6624.peg.6457 | -
L-Phenylalanine:2-oxoglutarate aminotransferase | 2-Oxoglutarate + L-Phenylalanine <-> L-Glutamate + Phenylpyruvate | cytosol_0 | 2.6.1.1, 2.6.1.5, 2.6.1.57 | fig|287.6624.peg.2031 or (fig|287.6624.peg.2012 and fig|287.6624.peg.3094) or fig|287.6624.peg.5425 or (fig|287.6624.peg.2031 or fig|287.6624.peg.3601) | -
Phenylpyruvate:oxygen oxidoreductase (hydroxylating,decarboxylating) | O2 + Phenylpyruvate -> CO2 + 2-Hydroxyphenylacetate | cytosol_0 | 1.13.11.27 | (fig|287.6624.peg.266 or fig|287.6624.peg.3596) or (fig|287.6624.peg.3596 or fig|287.6624.peg.266) | -

Subsystem: Phenylalanine metabolism